1737424.61 (emmamglass/ProbioticsAndWomensHealth): One carbon pool by folate
Organism: Blautia massiliensis (ex Durand et al. 2017)
16 reactions and 18 genes.
The model file names no subsystems; reactions are grouped by the subsystem or pathway that their identifiers have in BiGG, VMH, KEGG or MetaCyc, so a group may be only a fragment of its pathway.
Identifiers like ttr:Tter_0694 are KEGG genes, often of other species, which seem to stand in for this genome's matching genes.

reaction | equation | compartment | EC | gene rule | PMID
rxn02283_c: 5-Formyltetrahydrofolate:L-glutamate N-formiminotransferase | 5-Formyltetrahydrofolate + L-Glutamate -> N-Formyl-L-glutamate + H+ + Tetrahydrofolate | cytosol | 2.1.2.5 | ttr:Tter_0694 | -
rxn31923_c: Formate--Tetrahydrofolate Ligase | Formate + ATP + Tetrahydrofolate <-> 10-Formyltetrahydrofolate + ADP + Phosphate | cytosol | 6.3.4.3 | blab:EYS05_01955 or asac:ATHSA_0965 or rum:CK1_12610 | -
rxn35246_c: Methenyltetrahydrofolate Cyclohydrolase | H+ + 10-Formyltetrahydrofolate <-> 5-10-Methenyltetrahydrofolate + H2O | cytosol | 3.5.4.9 | rum:CK1_12580 | -
rxn32777_c: Methylenetetrahydrofolate Dehydrogenase (Nadp+) | NADPH + 5-10-Methenyltetrahydrofolate <-> NADP + 5-10-Methylenetetrahydrofolate | cytosol | 1.5.1.5 | rum:CK1_12580 | -
rxn35346_c: 5-Methyltetrahydrofolate:Nad+ Oxidoreductase | 5-10-Methylenetetrahydrofolate + NADH + H+ <-> NAD + 5-Methyltetrahydrofolate | cytosol | 1.5.1.20 | rum:CK1_23530 or bbar:RHAL1_02630 or gpa:GPA_07170 or blab:EYS05_16745 or tid:Thein_1161 | -
rxn31870_c: 5,10-methylenetetrahydrofolate reductase (FADH)-(NADP) | NADPH + H+ + 5-10-Methylenetetrahydrofolate <-> NADP + 5-Methyltetrahydrofolate | cytosol | 1.5.1.20 | rum:CK1_23530 or bbar:RHAL1_02630 or gpa:GPA_07170 or blab:EYS05_16745 or tid:Thein_1161 | -
rxn01654_c: 5-Formiminotetrahydrofolate ammonia-lyase (cyclizing) | 5-Formiminotetrahydrofolate + 2 H+ <-> NH3 + 5-10-Methenyltetrahydrofolate | cytosol | 4.3.1.4 | ttr:Tter_0694 | -
rxn35343_c: N2-Formyl-N1-(5-phospho-D-ribosyl)glycinamide formyltransferase | N-Formyl-GAR + 2 H+ + Tetrahydrofolate <-> GAR + H2O + 5-10-Methenyltetrahydrofolate | cytosol | 2.1.2.2 | rum:CK1_20120 | -
rxn30128_c: 10-Formyltetrahydrofolate:L-methionyl-tRNA N-formyltransferase | L-Methionyl-tRNA + 10-Formyltetrahydrofolate <-> N-Formylmethionyl-tRNA + H+ + Tetrahydrofolate | cytosol | 2.1.2.9 | srb:P148_SR1C001G0826 or rum:CK1_22730 or thef:E1B22_08265 or tmr:Tmar_0918 | -
rxn12649_c: 5,6,7,8-Tetrahydrofolate:Nadp+ Oxidoreductase | Folate + 2 NADPH + 2 H+ <-> 2 NADP + Tetrahydrofolate | cytosol | 1.5.1.3 | rum:CK1_00420 | -
rxn30104_c: 5,6,7,8-tetrahydrofolate:NADP+ oxidoreductase | NADP + Tetrahydrofolate <-> NADPH + H+ + Dihydrofolate | cytosol | 1.5.1.3 | rum:CK1_00420 | -
rxn01601_c: Dihydrofolate:NAD+ oxidoreductase | NAD + Dihydrofolate <-> NADH + H+ + Folate | cytosol | 1.5.1.3 | rum:CK1_00420 | -
rxn14120_c: 5,6,7,8-Tetrahydrofolate:NAD+ oxidoreductase | 2 NAD + Tetrahydrofolate <-> 2 NADH + 2 H+ + Folate | cytosol | 1.5.1.3 | rum:CK1_00420 | -
rxn01602_c: Dihydrofolate:NADP+ oxidoreductase | NADP + Dihydrofolate <-> NADPH + H+ + Folate | cytosol | 1.5.1.3 | rum:CK1_00420 | -
rxn32434_c: 5,6,7,8-Tetrahydrofolate:NAD+ oxidoreductase | NADH + H+ + Dihydrofolate <-> NAD + Tetrahydrofolate | cytosol | 1.5.1.3 | rum:CK1_00420 | -
rxn32228_c: 5-Formyltetrahydrofolate Cyclo-Ligase | ATP + 5-Formyltetrahydrofolate -> ADP + Phosphate + 5-10-Methenyltetrahydrofolate | cytosol | 6.3.3.2 | blab:EYS05_14920 or rum:CK1_06990 | -